Purine synthesis in Blautia obeum ATCC 29174
Subsystem of AGORA 1.03 Blautia obeum ATCC 29174, a genome-scale metabolic model of Blautia obeum ATCC 29174. It holds 11 reactions and 10 genes.

- N6-(1,2-Dicarboxyethyl)-AMP ⇌ AMP + Fumarate in the cytosol. adenylsuccinate lyase (EC 4.3.2.2), encoded by g.1354.peg.2008 or g.1354.peg.2008.
- (S)-2-[5-Amino-1-(5-phospho-D-ribosyl)imidazole-4-carboxamido]succinate ⇌ 5-Amino-1-(5-Phospho-D-ribosyl)imidazole-4-carboxamide + Fumarate in the cytosol. adenylosuccinate lyase (EC 4.3.2.2), encoded by g.1354.peg.2008 or g.1354.peg.2008.
- 10-Formyltetrahydrofolate + 5-Amino-1-(5-Phospho-D-ribosyl)imidazole-4-carboxamide ⇌ 5-Formamido-1-(5-phospho-D-ribosyl)imidazole-4-carboxamide + 5,6,7,8-Tetrahydrofolate in the cytosol. Phosphoribosylaminoimidazolecarboxamide Formyltransferase (EC 2.1.2.3), encoded by unknown gene and g.1354.peg.2043.
- H2O + IMP ⇌ 5-Formamido-1-(5-phospho-D-ribosyl)imidazole-4-carboxamide in the cytosol. IMP Cyclohydrolase (EC 2.1.2.3, 3.5.4.10), encoded by unknown gene and g.1354.peg.2043.
- L-glutamine + H2O + 5-Phospho-alpha-D-ribose 1-diphosphate → L-glutamate(1-) + Diphosphate + 5-Phospho-beta-D-ribosylamine in the cytosol. Glutamine Phosphoribosyldiphosphate Amidotransferase (EC 2.4.2.14), encoded by g.1354.peg.1966 or g.1354.peg.955.
- ATP + Glycine + 5-Phospho-beta-D-ribosylamine → ADP + N1-(5-Phospho-D-ribosyl)glycinamide + H+ + phosphate in the cytosol. phosphoribosylglycinamide synthetase, encoded by g.1354.peg.258.
- 10-Formyltetrahydrofolate + N1-(5-Phospho-D-ribosyl)glycinamide → N2-Formyl-N1-(5-phospho-D-ribosyl)glycinamide + H+ + 5,6,7,8-Tetrahydrofolate in the cytosol. phosphoribosylglycinamide formyltransferase, irreversible, encoded by g.1354.peg.371 or g.1354.peg.371.
- ATP + N2-Formyl-N1-(5-phospho-D-ribosyl)glycinamide + L-glutamine + H2O → ADP + 2-(Formamido)-N1-(5-phospho-D-ribosyl)acetamidine + L-glutamate(1-) + H+ + phosphate in the cytosol. Phosphoribosylformylglycinamidine Synthase (EC 6.3.5.3), encoded by g.1354.peg.2826 and unknown gene and g.1354.peg.2826.
- ATP + 2-(Formamido)-N1-(5-phospho-D-ribosyl)acetamidine → ADP + 5-amino-1-(5-phospho-D-ribosyl)imidazole + 2 H+ + phosphate in the cytosol. phosphoribosylaminoimidazole synthase (EC 6.3.3.1), encoded by g.1354.peg.180 or g.1354.peg.180.
- 5-amino-1-(5-phospho-D-ribosyl)imidazole + ATP + Bicarbonate → 5-amino-1-(5-phospho-D-ribosyl)imidazole-4-carboxylate + ADP + H+ + phosphate in the cytosol. Phosphoribosylaminoimidazole carboxylase, encoded by g.1354.peg.835 and unknown gene.
- 5-amino-1-(5-phospho-D-ribosyl)imidazole-4-carboxylate + L-aspartate(1-) + ATP → (S)-2-[5-Amino-1-(5-phospho-D-ribosyl)imidazole-4-carboxamido]succinate + ADP + H+ + phosphate in the cytosol. phosphoribosylaminoimidazolesuccinocarboxamide synthase (EC 6.3.2.6), encoded by g.1354.peg.2178 or g.1354.peg.180.

Genes: g.1354.peg.2008, g.1354.peg.2043, g.1354.peg.835, g.1354.peg.371, g.1354.peg.1966, g.1354.peg.955, g.1354.peg.258, g.1354.peg.180, g.1354.peg.2178, g.1354.peg.2826